One subsystem of SRR9220267.asm1 (Gibbons-Lab/2021_microbiome_course_data), a genome-scale metabolic model of an organism or community that the file does not name: 3 reactions and 5 genes.
The model file names no subsystems; reactions are grouped by the subsystem or pathway that their identifiers have in BiGG, VMH, KEGG or MetaCyc, so a group may be only a fragment of its pathway.

- H2O [cytosol] + 4 UDPglucose [cytosol] -> Cellulose (n=4 repeating units) [periplasm] + 4 H+ [cytosol] + 4 UDP [cytosol]. Cellulose synthase  UDP forming, encoded by k141_305_10 and k141_305_12 and k141_305_13.
- Cellulose (n=4 repeating units) + H2O -> 2 Cellobiose in the periplasm. Endo 1 4 D glucanase cellolose, encoded by k141_305_11.
- Cellobiose + H2O -> 2 D-Glucose in the periplasm. Beta glucosidase  periplasmic, encoded by k141_54_17.

Genes: k141_54_17, k141_305_11, k141_305_10, k141_305_12, k141_305_13

Subsystem: Cell Envelope Biosynthesis, Cellulose Metabolism